One subsystem of SRR9206140.asm1 (Gibbons-Lab/2021_microbiome_course_data), a genome-scale metabolic model of an organism or community that the file does not name: 8 reactions and 2 genes.
The model file names no subsystems; reactions are grouped by the subsystem or pathway that their identifiers have in BiGG, VMH, KEGG or MetaCyc, so a group may be only a fragment of its pathway.

- H2O + Nicotinamide adenine dinucleotide - reduced -> (R)-NADHX in the cytosol. NADH hydratase, encoded by k141_83_22 (can also be spontaneous).
- Adenosine 5'-(3-{5-[(2S)-5-carbamoyl-2-hydroxy-3,4-dihydropyridin-1-yl]-5-deoxy-?-D-ribofuranosyl} dihydrogen diphosphate) <-> (R)-NADHX in the cytosol. NADHX epimerase, encoded by k141_103_1.
- H2O + Nicotinamide adenine dinucleotide - reduced -> Adenosine 5'-(3-{5-[(2S)-5-carbamoyl-2-hydroxy-3,4-dihydropyridin-1-yl]-5-deoxy-?-D-ribofuranosyl} dihydrogen diphosphate) in the cytosol. NADH hydratase, encoded by k141_83_22 (can also be spontaneous).
- ADP + Adenosine 5'-(3-{5-[(2S)-5-carbamoyl-2-hydroxy-3,4-dihydropyridin-1-yl]-5-deoxy-?-D-ribofuranosyl} dihydrogen diphosphate) -> AMP + H+ + Nicotinamide adenine dinucleotide - reduced + Phosphate in the cytosol. NADHX dehydratase, encoded by k141_103_1.
- H2O + Nicotinamide adenine dinucleotide phosphate - reduced -> (R)-NADPHX in the cytosol. NADPH hydratase, encoded by k141_83_22 (can also be spontaneous).
- (R)-NADPHX <-> (S)-NADPHX in the cytosol. NADPHX epimerase, encoded by k141_103_1.
- ADP + (S)-NADPHX -> AMP + H+ + Nicotinamide adenine dinucleotide phosphate - reduced + Phosphate in the cytosol. NADPHX dehydratase, encoded by k141_103_1.
- H2O + Nicotinamide adenine dinucleotide phosphate - reduced -> (S)-NADPHX in the cytosol. NADPH hydratase, encoded by k141_83_22 (can also be spontaneous).

Subsystem: Metabolite Repair